One subsystem of AGORA2 Escherichia coli 2875000, a genome-scale metabolic model of Escherichia coli 2875000, version 2.01: 1161 reactions (part 2 of 6).

reaction | equation | compartment | EC | gene rule | PMID
Release of B12 by SIMPle Diffusion, periplasmatic | Adenosylcobalamin [cytosol] => Adenosylcobalamin [periplasm] | several | - | - | -
2-Oxoglutarate diffusion extracellular to periplasm | 2-Oxoglutarate [extracellular space] <=> 2-Oxoglutarate [periplasm] | several | - | - | -
2-oxoglutarate reversible transport via symport, periplasmatic | 2-Oxoglutarate [periplasm] + H+ [periplasm] <=> 2-Oxoglutarate [cytosol] + H+ [cytosol] | several | - | - | -
L-alanyl-L-aspartate diffusion extracellular to periplasm | L-alanyl-L-aspartate [extracellular space] <=> L-alanyl-L-aspartate [periplasm] | several | - | - | -
L-alanyl-L-aspartate transport via ABC system, periplasmatic | L-alanyl-L-aspartate [periplasm] + ATP [cytosol] + H2O [cytosol] => ADP [cytosol] + L-alanyl-L-aspartate [cytosol] + H+ [cytosol] + phosphate [cytosol] | several | - | - | -
L-alanyl-L-glutamine diffusion extracellular to periplasm | L-alanyl-L-glutamine [extracellular space] <=> L-alanyl-L-glutamine [periplasm] | several | - | - | -
L-alanyl-L-glutamine transport via ABC system, periplasmatic | L-alanyl-L-glutamine [periplasm] + ATP [cytosol] + H2O [cytosol] => ADP [cytosol] + L-alanyl-L-glutamine [cytosol] + H+ [cytosol] + phosphate [cytosol] | several | - | - | -
L-alanyl-L-glutamate diffusion extracellular to periplasm | L-alanyl-L-glutamate [extracellular space] <=> L-alanyl-L-glutamate [periplasm] | several | - | - | -
L-alanyl-L-glutamate transport via ABC system, periplasmatic | L-alanyl-L-glutamate [periplasm] + ATP [cytosol] + H2O [cytosol] => ADP [cytosol] + L-alanyl-L-glutamate [cytosol] + H+ [cytosol] + phosphate [cytosol] | several | - | - | -
L-alanylglycine diffusion extracellular to periplasm | L-alanylglycine [extracellular space] <=> L-alanylglycine [periplasm] | several | - | - | -
L-alanylglycine transport via ABC system, periplasmatic | L-alanylglycine [periplasm] + ATP [cytosol] + H2O [cytosol] => ADP [cytosol] + L-alanylglycine [cytosol] + H+ [cytosol] + phosphate [cytosol] | several | - | - | -
L-alanyl-L-histidine diffusion extracellular to periplasm | L-alanyl-L-histidine [extracellular space] <=> L-alanyl-L-histidine [periplasm] | several | - | - | -
L-alanyl-L-histidine transport via ABC system, periplasmatic | L-alanyl-L-histidine [periplasm] + ATP [cytosol] + H2O [cytosol] => ADP [cytosol] + L-alanyl-L-histidine [cytosol] + H+ [cytosol] + phosphate [cytosol] | several | - | - | -
L-alanyl-L-leucine diffusion extracellular to periplasm | L-alanyl-L-leucine [extracellular space] <=> L-alanyl-L-leucine [periplasm] | several | - | - | -
L-alanyl-L-leucine transport via ABC system, periplasmatic | L-alanyl-L-leucine [periplasm] + ATP [cytosol] + H2O [cytosol] => ADP [cytosol] + L-alanyl-L-leucine [cytosol] + H+ [cytosol] + phosphate [cytosol] | several | - | - | -
L-alanyl-L-threonine diffusion extracellular to periplasm | L-alanyl-L-threonine [extracellular space] <=> L-alanyl-L-threonine [periplasm] | several | - | - | -
L-alanyl-L-threonine transport via ABC system, periplasmatic | L-alanyl-L-threonine [periplasm] + ATP [cytosol] + H2O [cytosol] => ADP [cytosol] + L-alanyl-L-threonine [cytosol] + H+ [cytosol] + phosphate [cytosol] | several | - | - | -
D-alanine diffusion extracellular to periplasm | D-alanine [extracellular space] <=> D-alanine [periplasm] | several | - | - | -
D-Alanine Transport via Proton Symport, periplasmatic | D-alanine [periplasm] + H+ [periplasm] <=> D-alanine [cytosol] + H+ [cytosol] | several | - | - | -
L-alanine diffusion extracellular to periplasm | L-alanine [extracellular space] <=> L-alanine [periplasm] | several | - | - | -
Transport of Alanine via Pat4, periplasmatic | L-alanine [periplasm] <=> L-alanine [cytosol] | several | - | - | -
L-alanine transport in via proton symport, periplasmatic | L-alanine [periplasm] + H+ [periplasm] => L-alanine [cytosol] + H+ [cytosol] | several | - | - | -
Allantoin diffusion extracellular to periplasm | Allantoin [extracellular space] <=> Allantoin [periplasm] | several | - | - | -
Allatoin transport in via proton symport, periplasmatic | Allantoin [periplasm] + H+ [periplasm] <=> Allantoin [cytosol] + H+ [cytosol] | several | - | - | -
4-Hydroxyalprazolam Glucuronide diffusion extracellular to periplasm | 4-Hydroxyalprazolam Glucuronide [extracellular space] <=> 4-Hydroxyalprazolam Glucuronide [periplasm] | several | - | - | -
Glucuronate transport in via proton symport 4-Hydroxyalprazolam Glucuronide, periplasmatic | 4-Hydroxyalprazolam Glucuronide [periplasm] + H+ [periplasm] => 4-Hydroxyalprazolam Glucuronide [cytosol] + H+ [cytosol] | several | - | - | -
beta-glucuronidase reaction product export 4-Hydroxyalprazolam, periplasmatic | 4-Hydroxyalprazolam [cytosol] => 4-Hydroxyalprazolam [periplasm] | several | - | - | -
4-Hydroxyalprazolam diffusion extracellular to periplasm | 4-Hydroxyalprazolam [extracellular space] <=> 4-Hydroxyalprazolam [periplasm] | several | - | - | -
Alpha-Hydroxyalprazolam Glucuronide diffusion extracellular to periplasm | Alpha-Hydroxyalprazolam Glucuronide [extracellular space] <=> Alpha-Hydroxyalprazolam Glucuronide [periplasm] | several | - | - | -
Glucuronate transport in via proton symport Alpha-Hydroxyalprazolam Glucuronide, periplasmatic | Alpha-Hydroxyalprazolam Glucuronide [periplasm] + H+ [periplasm] => Alpha-Hydroxyalprazolam Glucuronide [cytosol] + H+ [cytosol] | several | - | - | -
beta-glucuronidase reaction product export Alpha-Hydroxyalprazolam, periplasmatic | Alpha-Hydroxyalprazolam [cytosol] => Alpha-Hydroxyalprazolam [periplasm] | several | - | - | -
Alpha-Hydroxyalprazolam diffusion extracellular to periplasm | Alpha-Hydroxyalprazolam [extracellular space] <=> Alpha-Hydroxyalprazolam [periplasm] | several | - | - | -
Desmethylalfentanil Glucuronide (AM14 Glucuronide) diffusion extracellular to periplasm | Desmethylalfentanil Glucuronide (AM14 Glucuronide) [extracellular space] <=> Desmethylalfentanil Glucuronide (AM14 Glucuronide) [periplasm] | several | - | - | -
Glucuronate transport in via proton symport Desmethylalfentanil Glucuronide (AM14 Glucuronide), periplasmatic | Desmethylalfentanil Glucuronide (AM14 Glucuronide) [periplasm] + H+ [periplasm] => Desmethylalfentanil Glucuronide (AM14 Glucuronide) [cytosol] + H+ [cytosol] | several | - | - | -
beta-glucuronidase reaction product export Desmethylalfentanil (AM14), periplasmatic | Desmethylalfentanil (AM14) [cytosol] => Desmethylalfentanil (AM14) [periplasm] | several | - | - | -
Desmethylalfentanil (AM14) diffusion extracellular to periplasm | Desmethylalfentanil (AM14) [extracellular space] <=> Desmethylalfentanil (AM14) [periplasm] | several | - | - | -
beta-glucuronidase reaction product export AM1c (cyclosporine), periplasmatic | AM1c (cyclosporine) [cytosol] => AM1c (cyclosporine) [periplasm] | several | - | - | -
AM1c (cyclosporine) diffusion extracellular to periplasm | AM1c (cyclosporine) [extracellular space] <=> AM1c (cyclosporine) [periplasm] | several | - | - | -
AM1c-glucuronide (cyclosporine) diffusion extracellular to periplasm | AM1c-glucuronide (cyclosporine) [extracellular space] <=> AM1c-glucuronide (cyclosporine) [periplasm] | several | - | - | -
Glucuronate transport in via proton symport AM1c-glucuronide (cyclosporine), periplasmatic | AM1c-glucuronide (cyclosporine) [periplasm] + H+ [periplasm] => AM1c-glucuronide (cyclosporine) [cytosol] + H+ [cytosol] | several | - | - | -
N-(4-Hydroxyphenyl)Propanamide Glucuronide (AM5 Glucuronide) diffusion extracellular to periplasm | N-(4-Hydroxyphenyl)Propanamide Glucuronide (AM5 Glucuronide) [extracellular space] <=> N-(4-Hydroxyphenyl)Propanamide Glucuronide (AM5 Glucuronide) [periplasm] | several | - | - | -
Glucuronate transport in via proton symport N-(4-Hydroxyphenyl)Propanamide Glucuronide (AM5 Glucuronide), periplasmatic | N-(4-Hydroxyphenyl)Propanamide Glucuronide (AM5 Glucuronide) [periplasm] + H+ [periplasm] => N-(4-Hydroxyphenyl)Propanamide Glucuronide (AM5 Glucuronide) [cytosol] + H+ [cytosol] | several | - | - | -
beta-glucuronidase reaction product export N-(4-Hydroxyphenyl)Propanamide (AM5), periplasmatic | N-(4-Hydroxyphenyl)Propanamide (AM5) [cytosol] => N-(4-Hydroxyphenyl)Propanamide (AM5) [periplasm] | several | - | - | -
N-(4-Hydroxyphenyl)Propanamide (AM5) diffusion extracellular to periplasm | N-(4-Hydroxyphenyl)Propanamide (AM5) [extracellular space] <=> N-(4-Hydroxyphenyl)Propanamide (AM5) [periplasm] | several | - | - | -
Desmethylnoralfentanil Glucuronide (AM6 Glucuronide) diffusion extracellular to periplasm | Desmethylnoralfentanil Glucuronide (AM6 Glucuronide) [extracellular space] <=> Desmethylnoralfentanil Glucuronide (AM6 Glucuronide) [periplasm] | several | - | - | -
Glucuronate transport in via proton symport Desmethylnoralfentanil Glucuronide (AM6 Glucuronide), periplasmatic | Desmethylnoralfentanil Glucuronide (AM6 Glucuronide) [periplasm] + H+ [periplasm] => Desmethylnoralfentanil Glucuronide (AM6 Glucuronide) [cytosol] + H+ [cytosol] | several | - | - | -
beta-glucuronidase reaction product export Desmethylnoralfentanil (AM6), periplasmatic | Desmethylnoralfentanil (AM6) [cytosol] => Desmethylnoralfentanil (AM6) [periplasm] | several | - | - | -
Desmethylnoralfentanil (AM6) diffusion extracellular to periplasm | Desmethylnoralfentanil (AM6) [extracellular space] <=> Desmethylnoralfentanil (AM6) [periplasm] | several | - | - | -
Carboxylamiodarone Glucuronide (M19) diffusion extracellular to periplasm | Carboxylamiodarone Glucuronide (M19) [extracellular space] <=> Carboxylamiodarone Glucuronide (M19) [periplasm] | several | - | - | -
Glucuronate transport in via proton symport Carboxylamiodarone Glucuronide (M19), periplasmatic | Carboxylamiodarone Glucuronide (M19) [periplasm] + H+ [periplasm] => Carboxylamiodarone Glucuronide (M19) [cytosol] + H+ [cytosol] | several | - | - | -
beta-glucuronidase reaction product export Carboxylamiodarone (M12), periplasmatic | Carboxylamiodarone (M12) [cytosol] => Carboxylamiodarone (M12) [periplasm] | several | - | - | -
Carboxylamiodarone (M12) diffusion extracellular to periplasm | Carboxylamiodarone (M12) [extracellular space] <=> Carboxylamiodarone (M12) [periplasm] | several | - | - | -
Amiodarone Glucuronide (M16) diffusion extracellular to periplasm | Amiodarone Glucuronide (M16) [extracellular space] <=> Amiodarone Glucuronide (M16) [periplasm] | several | - | - | -
Glucuronate transport in via proton symport Amiodarone Glucuronide (M16), periplasmatic | Amiodarone Glucuronide (M16) [periplasm] + H+ [periplasm] => Amiodarone Glucuronide (M16) [cytosol] + H+ [cytosol] | several | - | - | -
beta-glucuronidase reaction product export Amiodarone, periplasmatic | Amiodarone [cytosol] => Amiodarone [periplasm] | several | - | - | -
Amiodarone diffusion extracellular to periplasm | Amiodarone [extracellular space] <=> Amiodarone [periplasm] | several | - | - | -
Amantadine M6 Glucuronide diffusion extracellular to periplasm | Amantadine M6 Glucuronide [extracellular space] <=> Amantadine M6 Glucuronide [periplasm] | several | - | - | -
Glucuronate transport in via proton symport Amantadine M6 Glucuronide, periplasmatic | Amantadine M6 Glucuronide [periplasm] + H+ [periplasm] => Amantadine M6 Glucuronide [cytosol] + H+ [cytosol] | several | - | - | -
beta-glucuronidase reaction product export Oxidation Product Of M3 M6, periplasmatic | Oxidation Product Of M3 M6 [cytosol] => Oxidation Product Of M3 M6 [periplasm] | several | - | - | -
Oxidation Product Of M3 M6 diffusion extracellular to periplasm | Oxidation Product Of M3 M6 [extracellular space] <=> Oxidation Product Of M3 M6 [periplasm] | several | - | - | -
4-Aminobenzoylglycine Glucuronide diffusion extracellular to periplasm | 4-Aminobenzoylglycine Glucuronide [extracellular space] <=> 4-Aminobenzoylglycine Glucuronide [periplasm] | several | - | - | -
Glucuronate transport in via proton symport 4-Aminobenzoylglycine Glucuronide, periplasmatic | 4-Aminobenzoylglycine Glucuronide [periplasm] + H+ [periplasm] => 4-Aminobenzoylglycine Glucuronide [cytosol] + H+ [cytosol] | several | - | - | -
beta-glucuronidase reaction product export 4-Aminobenzoylglycine, periplasmatic | 4-Aminobenzoylglycine [cytosol] => 4-Aminobenzoylglycine [periplasm] | several | - | - | -
4-Aminobenzoylglycine diffusion extracellular to periplasm | 4-Aminobenzoylglycine [extracellular space] <=> 4-Aminobenzoylglycine [periplasm] | several | - | - | -
7-Amino Nitrozepam diffusion extracellular to periplasm | 7-Amino Nitrozepam [extracellular space] <=> 7-Amino Nitrozepam [periplasm] | several | - | - | -
L-arabinose diffusion extracellular to periplasm | L-arabinose [extracellular space] <=> L-arabinose [periplasm] | several | - | - | -
L-arabinose transport via ABC system, periplasmatic | L-arabinose [periplasm] + ATP [cytosol] + H2O [cytosol] => ADP [cytosol] + L-arabinose [cytosol] + H+ [cytosol] + phosphate [cytosol] | several | 3.6.3.17 | - | -
L-arabinose transport via proton symport, periplasmatic | L-arabinose [periplasm] + H+ [periplasm] <=> L-arabinose [cytosol] + H+ [cytosol] | several | - | - | -
Arbutin diffusion extracellular to periplasm | Arbutin [extracellular space] <=> Arbutin [periplasm] | several | - | - | -
arbutin transport via PEP:Pyr PTS, periplasmatic | Arbutin [periplasm] + Phosphoenolpyruvate [cytosol] => Arbutin 6-phosphate [cytosol] + Pyruvate [cytosol] | several | - | - | -
L-arginine diffusion extracellular to periplasm | L-arginine [extracellular space] <=> L-arginine [periplasm] | several | - | - | -
Y+Lat2 Utilized Transport, periplasmatic | L-arginine [periplasm] + Ornithine [cytosol] <=> L-arginine [cytosol] + Ornithine [periplasm] | several | - | - | -
ornithine transport via ABC system, periplasmatic | ATP [cytosol] + H2O [cytosol] + Ornithine [periplasm] => ADP [cytosol] + H+ [cytosol] + Ornithine [cytosol] + phosphate [cytosol] | several | 3.6.3.21 | - | -
putrescine/ornithine antiporter, periplasmatic | Ornithine [cytosol] + Putrescine [periplasm] <=> Ornithine [periplasm] + Putrescine [cytosol] | several | - | - | -
Ornithine diffusion extracellular to periplasm | Ornithine [extracellular space] <=> Ornithine [periplasm] | several | - | - | -
putrescine excretion (cytosol to extracellular), periplasmatic | Putrescine [cytosol] => Putrescine [periplasm] | several | - | - | -
Putrescine-ABC transport, periplasmatic | ATP [cytosol] + H2O [cytosol] + Putrescine [periplasm] => ADP [cytosol] + H+ [cytosol] + phosphate [cytosol] + Putrescine [cytosol] | several | 3.6.3.31 | - | -
putrescine transport in via proton symport, periplasmatic | H+ [periplasm] + Putrescine [periplasm] => H+ [cytosol] + Putrescine [cytosol] | several | - | - | -
Putrescine diffusion extracellular to periplasm | Putrescine [extracellular space] <=> Putrescine [periplasm] | several | - | - | -
L-asparagine diffusion extracellular to periplasm | L-asparagine [extracellular space] <=> L-asparagine [periplasm] | several | - | - | -
L-asparagine reversible transport via proton symport, periplasmatic | L-asparagine [periplasm] + H+ [periplasm] <=> L-asparagine [cytosol] + H+ [cytosol] | several | - | - | -
arsenite diffusion extracellular to periplasm | arsenite [extracellular space] <=> arsenite [periplasm] | several | - | - | -
arsenite transport via diffusion, periplasmatic | arsenite [periplasm] <=> arsenite [cytosol] | several | - | - | -
arsenate diffusion extracellular to periplasm | arsenate [extracellular space] <=> arsenate [periplasm] | several | - | - | -
Arsenate transport via permease, periplasmatic | arsenate [periplasm] <=> arsenate [cytosol] | several | - | - | -
L-aspartate diffusion extracellular to periplasm | L-aspartate [extracellular space] <=> L-aspartate [periplasm] | several | - | - | -
L-aspartate transport via ABC system, periplasmatic | L-aspartate [periplasm] + ATP [cytosol] + H2O [cytosol] => ADP [cytosol] + L-aspartate [cytosol] + H+ [cytosol] + phosphate [cytosol] | several | 3.6.3.21 | - | -
Aspartate transport via proton symport (2 H) irreversible, periplasmatic | L-aspartate [periplasm] + 2 H+ [periplasm] => L-aspartate [cytosol] + 2 H+ [cytosol] | several | - | - | -
L-asparate transport via proton symport (3 H), periplasmatic | L-aspartate [periplasm] + 3 H+ [periplasm] => L-aspartate [cytosol] + 3 H+ [cytosol] | several | - | - | -
beta-glucuronidase reaction product export atorvastatin-acid, periplasmatic | atorvastatin-acid [cytosol] => atorvastatin-acid [periplasm] | several | - | - | -
atorvastatin-acid diffusion extracellular to periplasm | atorvastatin-acid [extracellular space] <=> atorvastatin-acid [periplasm] | several | - | - | -
atorvastatin-acyl-glucuronide / G2 diffusion extracellular to periplasm | atorvastatin-acyl-glucuronide / G2 [extracellular space] <=> atorvastatin-acyl-glucuronide / G2 [periplasm] | several | - | - | -
Glucuronate transport in via proton symport atorvastatin-acyl-glucuronide / G2, periplasmatic | atorvastatin-acyl-glucuronide / G2 [periplasm] + H+ [periplasm] => atorvastatin-acyl-glucuronide / G2 [cytosol] + H+ [cytosol] | several | - | - | -
atorvastatin-ether-glucuronide -G1 diffusion extracellular to periplasm | atorvastatin-ether-glucuronide -G1 [extracellular space] <=> atorvastatin-ether-glucuronide -G1 [periplasm] | several | - | - | -
Glucuronate transport in via proton symport atorvastatin-ether-glucuronide -G1, periplasmatic | atorvastatin-ether-glucuronide -G1 [periplasm] + H+ [periplasm] => atorvastatin-ether-glucuronide -G1 [cytosol] + H+ [cytosol] | several | - | - | -
atorvastatin-lactone-ether-glucuronide / G3 diffusion extracellular to periplasm | atorvastatin-lactone-ether-glucuronide / G3 [extracellular space] <=> atorvastatin-lactone-ether-glucuronide / G3 [periplasm] | several | - | - | -
Glucuronate transport in via proton symport atorvastatin-lactone-ether-glucuronide / G3, periplasmatic | atorvastatin-lactone-ether-glucuronide / G3 [periplasm] + H+ [periplasm] => atorvastatin-lactone-ether-glucuronide / G3 [cytosol] + H+ [cytosol] | several | - | - | -
beta-glucuronidase reaction product export atorvastatin-lactone, periplasmatic | atorvastatin-lactone [cytosol] => atorvastatin-lactone [periplasm] | several | - | - | -
atorvastatin-lactone diffusion extracellular to periplasm | atorvastatin-lactone [extracellular space] <=> atorvastatin-lactone [periplasm] | several | - | - | -
Bis-(P-Hydroxy-Phenyl)-Pyridyl-2-Methane Glucuronide diffusion extracellular to periplasm | Bis-(P-Hydroxy-Phenyl)-Pyridyl-2-Methane Glucuronide [extracellular space] <=> Bis-(P-Hydroxy-Phenyl)-Pyridyl-2-Methane Glucuronide [periplasm] | several | - | - | -
Glucuronate transport in via proton symport Bis-(P-Hydroxy-Phenyl)-Pyridyl-2-Methane Glucuronide, periplasmatic | Bis-(P-Hydroxy-Phenyl)-Pyridyl-2-Methane Glucuronide [periplasm] + H+ [periplasm] => Bis-(P-Hydroxy-Phenyl)-Pyridyl-2-Methane Glucuronide [cytosol] + H+ [cytosol] | several | - | - | -
beta-glucuronidase reaction product export (Bis-(P-Hydroxyphenyl)-Pyridyl-2-Methane, periplasmatic | (Bis-(P-Hydroxyphenyl)-Pyridyl-2-Methane [cytosol] => (Bis-(P-Hydroxyphenyl)-Pyridyl-2-Methane [periplasm] | several | - | - | -
(Bis-(P-Hydroxyphenyl)-Pyridyl-2-Methane diffusion extracellular to periplasm | (Bis-(P-Hydroxyphenyl)-Pyridyl-2-Methane [extracellular space] <=> (Bis-(P-Hydroxyphenyl)-Pyridyl-2-Methane [periplasm] | several | - | - | -
beta-glucuronidase reaction product export BILR 355, periplasmatic | BILR 355 [cytosol] => BILR 355 [periplasm] | several | - | - | -
BILR 355 diffusion extracellular to periplasm | BILR 355 [extracellular space] <=> BILR 355 [periplasm] | several | - | - | -
BILR M10 diffusion extracellular to periplasm | BILR M10 [extracellular space] <=> BILR M10 [periplasm] | several | - | - | -
Glucuronate transport in via proton symport BILR M10, periplasmatic | BILR M10 [periplasm] + H+ [periplasm] => BILR M10 [cytosol] + H+ [cytosol] | several | - | - | -
BILR M12 diffusion extracellular to periplasm | BILR M12 [extracellular space] <=> BILR M12 [periplasm] | several | - | - | -
Glucuronate transport in via proton symport BILR M12, periplasmatic | BILR M12 [periplasm] + H+ [periplasm] => BILR M12 [cytosol] + H+ [cytosol] | several | - | - | -
beta-glucuronidase reaction product export BILR M14, periplasmatic | BILR M14 [cytosol] => BILR M14 [periplasm] | several | - | - | -
BILR M14 diffusion extracellular to periplasm | BILR M14 [extracellular space] <=> BILR M14 [periplasm] | several | - | - | -
BILR M15 diffusion extracellular to periplasm | BILR M15 [extracellular space] <=> BILR M15 [periplasm] | several | - | - | -
Glucuronate transport in via proton symport BILR M15, periplasmatic | BILR M15 [periplasm] + H+ [periplasm] => BILR M15 [cytosol] + H+ [cytosol] | several | - | - | -
BILR M16 diffusion extracellular to periplasm | BILR M16 [extracellular space] <=> BILR M16 [periplasm] | several | - | - | -
Glucuronate transport in via proton symport BILR M16, periplasmatic | BILR M16 [periplasm] + H+ [periplasm] => BILR M16 [cytosol] + H+ [cytosol] | several | - | - | -
beta-glucuronidase reaction product export BILR M7, periplasmatic | BILR M7 [cytosol] => BILR M7 [periplasm] | several | - | - | -
BILR M7 diffusion extracellular to periplasm | BILR M7 [extracellular space] <=> BILR M7 [periplasm] | several | - | - | -
Bosentan Glucuronide diffusion extracellular to periplasm | Bosentan Glucuronide [extracellular space] <=> Bosentan Glucuronide [periplasm] | several | - | - | -
Glucuronate transport in via proton symport Bosentan Glucuronide, periplasmatic | Bosentan Glucuronide [periplasm] + H+ [periplasm] => Bosentan Glucuronide [cytosol] + H+ [cytosol] | several | - | - | -
beta-glucuronidase reaction product export Bosentan, periplasmatic | Bosentan [cytosol] => Bosentan [periplasm] | several | - | - | -
Bosentan diffusion extracellular to periplasm | Bosentan [extracellular space] <=> Bosentan [periplasm] | several | - | - | -
Biotin diffusion extracellular to periplasm | Biotin [extracellular space] <=> Biotin [periplasm] | several | - | - | -
Biotin uptake via permease (reversible), periplasmatic | Biotin [periplasm] <=> Biotin [cytosol] | several | - | - | -
butanesulfonate diffusion extracellular to periplasm | butanesulfonate [extracellular space] <=> butanesulfonate [periplasm] | several | - | - | -
butanesulfonate transport via ABC system, periplasmatic | ATP [cytosol] + butanesulfonate [periplasm] + H2O [cytosol] => ADP [cytosol] + butanesulfonate [cytosol] + H+ [cytosol] + phosphate [cytosol] | several | - | - | -
Benzamide transport via proton symport, periplasm | Benzamide [periplasm] + H+ [periplasm] <=> Benzamide [cytosol] + H+ [cytosol] | several | - | - | -
Benzoic Acid Glucuronide diffusion extracellular to periplasm | Benzoic Acid Glucuronide [extracellular space] <=> Benzoic Acid Glucuronide [periplasm] | several | - | - | -
Glucuronate transport in via proton symport Benzoic Acid Glucuronide, periplasmatic | Benzoic Acid Glucuronide [periplasm] + H+ [periplasm] => Benzoic Acid Glucuronide [cytosol] + H+ [cytosol] | several | - | - | -
beta-glucuronidase reaction product export Benzoate, periplasmatic | benzoate [cytosol] => benzoate [periplasm] | several | - | - | -
benzoate diffusion extracellular to periplasm | benzoate [extracellular space] <=> benzoate [periplasm] | several | - | - | -
chenodeoxycholate diffusion extracellular to periplasm | chenodeoxycholate [extracellular space] <=> chenodeoxycholate [periplasm] | several | - | - | -
Bile acid transport, chenodeoxycholate, periplasmatic | chenodeoxycholate [periplasm] + H+ [periplasm] <=> chenodeoxycholate [cytosol] + H+ [cytosol] | several | - | - | -
calcium(2+) diffusion extracellular to periplasm | calcium(2+) [extracellular space] <=> calcium(2+) [periplasm] | several | 3.6.3.8 | - | -
Calcium transport via proton antiport, irreversible, periplasmatic | calcium(2+) [periplasm] + H+ [cytosol] => calcium(2+) [cytosol] + H+ [periplasm] | several | - | - | -
S-carboxy ibuprofen glucuronide diffusion extracellular to periplasm | S-carboxy ibuprofen glucuronide [extracellular space] <=> S-carboxy ibuprofen glucuronide [periplasm] | several | - | - | -
Glucuronate transport in via proton symport (in),S-carboxy ibuprofen glucuronide, periplasmatic | S-carboxy ibuprofen glucuronide [periplasm] + H+ [periplasm] => S-carboxy ibuprofen glucuronide [cytosol] + H+ [cytosol] | several | - | - | -
beta-glucuronidase reaction product export,S-carboxy ibuprofen, periplasmatic | S-carboxy ibuprofen [cytosol] => S-carboxy ibuprofen [periplasm] | several | - | - | -
S-carboxy ibuprofen diffusion extracellular to periplasm | S-carboxy ibuprofen [extracellular space] <=> S-carboxy ibuprofen [periplasm] | several | - | - | -
Cob(I)alamin diffusion extracellular to periplasm | Cob(I)alamin [extracellular space] <=> Cob(I)alamin [periplasm] | several | - | - | -
Cob(1)alamin transport via ABC system, periplasmatic | ATP [cytosol] + Cob(I)alamin [periplasm] + H2O [cytosol] => ADP [cytosol] + Cob(I)alamin [cytosol] + H+ [cytosol] + phosphate [cytosol] | several | 3.6.3.33 | - | -
Cobalamin secretion, periplasmatic | Cob(I)alamin [cytosol] => Cob(I)alamin [periplasm] | several | - | - | -
Cob(II)alamin diffusion extracellular to periplasm | Cob(II)alamin [extracellular space] <=> Cob(II)alamin [periplasm] | several | - | - | -
Cob(II)alamin transport via ABC system, periplasmatic | ATP [cytosol] + Cob(II)alamin [periplasm] + H2O [cytosol] => ADP [cytosol] + Cob(II)alamin [cytosol] + H+ [cytosol] + phosphate [cytosol] | several | - | - | -
Carbamazepine Glucuronide diffusion extracellular to periplasm | Carbamazepine Glucuronide [extracellular space] <=> Carbamazepine Glucuronide [periplasm] | several | - | - | -
Glucuronate transport in via proton symport Carbamazepine Glucuronide, periplasmatic | Carbamazepine Glucuronide [periplasm] + H+ [periplasm] => Carbamazepine Glucuronide [cytosol] + H+ [cytosol] | several | - | - | -
beta-glucuronidase reaction product export Carbamazepine, periplasmatic | Carbamazepine [cytosol] => Carbamazepine [periplasm] | several | - | - | -
Carbamazepine diffusion extracellular to periplasm | Carbamazepine [extracellular space] <=> Carbamazepine [periplasm] | several | - | - | -
cadmium transport out via ABC system, periplasmatic | ATP [cytosol] + Cadmium [cytosol] + H2O [cytosol] => ADP [cytosol] + Cadmium [periplasm] + H+ [cytosol] + phosphate [cytosol] | several | - | - | -
Cadmium diffusion extracellular to periplasm | Cadmium [extracellular space] <=> Cadmium [periplasm] | several | - | - | -
CD6168 Glucuronide diffusion extracellular to periplasm | CD6168 Glucuronide [extracellular space] <=> CD6168 Glucuronide [periplasm] | several | - | - | -
Glucuronate transport in via proton symport CD6168 Glucuronide, periplasmatic | CD6168 Glucuronide [periplasm] + H+ [periplasm] => CD6168 Glucuronide [cytosol] + H+ [cytosol] | several | - | - | -
beta-glucuronidase reaction product export CD6168, periplasmatic | CD6168 [cytosol] => CD6168 [periplasm] | several | - | - | -
CD6168 diffusion extracellular to periplasm | CD6168 [extracellular space] <=> CD6168 [periplasm] | several | - | - | -
cellobiose diffusion extracellular to periplasm | cellobiose [extracellular space] <=> cellobiose [periplasm] | several | - | - | -
cellobiose transport via PEPPyr PTS, periplasmatic | cellobiose [periplasm] + Phosphoenolpyruvate [cytosol] => 6-Phospho-beta-D-glucosyl-(1,4)-D-glucose [cytosol] + Pyruvate [cytosol] | several | - | - | -
L-cysteinylglycine diffusion extracellular to periplasm | L-cysteinylglycine [extracellular space] <=> L-cysteinylglycine [periplasm] | several | - | - | -
L-cysteinylglycine transport via ABC system, periplasmatic | ATP [cytosol] + L-cysteinylglycine [periplasm] + H2O [cytosol] => ADP [cytosol] + L-cysteinylglycine [cytosol] + H+ [cytosol] + phosphate [cytosol] | several | - | - | -
Chloramphenicol 3-Glucuronide diffusion extracellular to periplasm | Chloramphenicol 3-Glucuronide [extracellular space] <=> Chloramphenicol 3-Glucuronide [periplasm] | several | - | - | -
Glucuronate transport in via proton symport Chloramphenicol 3-Glucuronide, periplasmatic | Chloramphenicol 3-Glucuronide [periplasm] + H+ [periplasm] => Chloramphenicol 3-Glucuronide [cytosol] + H+ [cytosol] | several | - | - | -
beta-glucuronidase reaction product export Chloramphenicol, periplasmatic | Chloramphenicol [cytosol] => Chloramphenicol [periplasm] | several | - | - | -
Chloramphenicol diffusion extracellular to periplasm | Chloramphenicol [extracellular space] <=> Chloramphenicol [periplasm] | several | - | - | -
Cholate diffusion extracellular to periplasm | Cholate [extracellular space] <=> Cholate [periplasm] | several | - | - | -
Bile acid transport, cholate, periplasmatic | Cholate [periplasm] + H+ [periplasm] <=> Cholate [cytosol] + H+ [cytosol] | several | - | - | -
Choline diffusion extracellular to periplasm | Choline [extracellular space] <=> Choline [periplasm] | several | - | - | -
choline transport via proton symport, reversible, periplasmatic | Choline [periplasm] + H+ [periplasm] <=> Choline [cytosol] + H+ [cytosol] | several | - | - | -
Citrate diffusion extracellular to periplasm | Citrate [extracellular space] <=> Citrate [periplasm] | several | - | - | -
Citrate transport via succinate antiport, periplasmatic | Citrate [periplasm] + Succinate [cytosol] <=> Citrate [cytosol] + Succinate [periplasm] | several | - | - | -
succinate transport via proton symport (2 H), periplasmatic | 2 H+ [periplasm] + Succinate [periplasm] => 2 H+ [cytosol] + Succinate [cytosol] | several | - | - | -
Succinate transport via diffusion, periplasmatic | Succinate [cytosol] <=> Succinate [periplasm] | several | - | - | -
Succintate transport via proton symport (3 H), periplasmatic | 3 H+ [periplasm] + Succinate [periplasm] => 3 H+ [cytosol] + Succinate [cytosol] | several | - | - | -
Succinate diffusion extracellular to periplasm | Succinate [extracellular space] <=> Succinate [periplasm] | several | - | - | -
iron (III) dicitrate transport via ABC system, periplasmatic | ATP [cytosol] + 2 Citrate [periplasm] + Fe3+ [periplasm] + H2O [cytosol] => ADP [cytosol] + 2 Citrate [cytosol] + Fe3+ [cytosol] + H+ [cytosol] + phosphate [cytosol] | several | - | - | -
Carboxycelecoxib Glucuronide diffusion extracellular to periplasm | Carboxycelecoxib Glucuronide [extracellular space] <=> Carboxycelecoxib Glucuronide [periplasm] | several | - | - | -
Glucuronate transport in via proton symport Carboxycelecoxib Glucuronide, periplasmatic | Carboxycelecoxib Glucuronide [periplasm] + H+ [periplasm] => Carboxycelecoxib Glucuronide [cytosol] + H+ [cytosol] | several | - | - | -
beta-glucuronidase reaction product export Carboxycelecoxib, periplasmatic | Carboxycelecoxib [cytosol] => Carboxycelecoxib [periplasm] | several | - | - | -
Carboxycelecoxib diffusion extracellular to periplasm | Carboxycelecoxib [extracellular space] <=> Carboxycelecoxib [periplasm] | several | - | - | -
Celecoxib Glucuronide diffusion extracellular to periplasm | Celecoxib Glucuronide [extracellular space] <=> Celecoxib Glucuronide [periplasm] | several | - | - | -
Glucuronate transport in via proton symport Celecoxib Glucuronide, periplasmatic | Celecoxib Glucuronide [periplasm] + H+ [periplasm] => Celecoxib Glucuronide [cytosol] + H+ [cytosol] | several | - | - | -
beta-glucuronidase reaction product export Celecoxib, periplasmatic | Celecoxib [cytosol] => Celecoxib [periplasm] | several | - | - | -
Celecoxib diffusion extracellular to periplasm | Celecoxib [extracellular space] <=> Celecoxib [periplasm] | several | - | - | -
beta-glucuronidase reaction product export Clopidogrel Carboxylic Acid, periplasmatic | Clopidogrel Carboxylic Acid [cytosol] => Clopidogrel Carboxylic Acid [periplasm] | several | - | - | -
Clopidogrel Carboxylic Acid diffusion extracellular to periplasm | Clopidogrel Carboxylic Acid [extracellular space] <=> Clopidogrel Carboxylic Acid [periplasm] | several | - | - | -
Clopidogrel Acyl-Beta-D-Glucuronide diffusion extracellular to periplasm | Clopidogrel Acyl-Beta-D-Glucuronide [extracellular space] <=> Clopidogrel Acyl-Beta-D-Glucuronide [periplasm] | several | - | - | -
Glucuronate transport in via proton symport Clopidogrel Acyl-Beta-D-Glucuronide, periplasmatic | Clopidogrel Acyl-Beta-D-Glucuronide [periplasm] + H+ [periplasm] => Clopidogrel Acyl-Beta-D-Glucuronide [cytosol] + H+ [cytosol] | several | - | - | -
Chloride diffusion extracellular to periplasm | Chloride [extracellular space] <=> Chloride [periplasm] | several | - | - | -
Major Facilitator(MFS) TCDB:2.A.1.14.6, periplasmatic | Chloride [periplasm] <=> Chloride [cytosol] | several | - | - | -
carbon dioxide diffusion extracellular to periplasm | CO2 [extracellular space] <=> CO2 [periplasm] | several | - | - | -
CO2 Transporter via Diffusion, periplasmatic | CO2 [periplasm] <=> CO2 [cytosol] | several | - | - | -
Co2+ diffusion extracellular to periplasm | Co2+ [extracellular space] <=> Co2+ [periplasm] | several | - | - | -
cobalt transport in/out via permease (no H+), periplasmatic | Co2+ [cytosol] <=> Co2+ [periplasm] | several | - | - | -
L-Carnitine diffusion extracellular to periplasm | L-Carnitine [extracellular space] <=> L-Carnitine [periplasm] | several | - | - | -
Carnitine/butyrobetaine antiporter, periplasmatic | L-Carnitine [periplasm] + gamma-butyrobetaine [cytosol] <=> L-Carnitine [cytosol] + gamma-butyrobetaine [periplasm] | several | - | - | -
gamma-butyrobetaine diffusion extracellular to periplasm | gamma-butyrobetaine [extracellular space] <=> gamma-butyrobetaine [periplasm] | several | - | - | -
beta-glucuronidase reaction product export cerivastatin-M1, periplasmatic | cerivastatin-M1 [cytosol] => cerivastatin-M1 [periplasm] | several | - | - | -
cerivastatin-M1 diffusion extracellular to periplasm | cerivastatin-M1 [extracellular space] <=> cerivastatin-M1 [periplasm] | several | - | - | -
beta-glucuronidase reaction product export cerivastatin-M23, periplasmatic | cerivastatin-M23 [cytosol] => cerivastatin-M23 [periplasm] | several | - | - | -
cerivastatin-M23 diffusion extracellular to periplasm | cerivastatin-M23 [extracellular space] <=> cerivastatin-M23 [periplasm] | several | - | - | -
cytosine diffusion extracellular to periplasm | cytosine [extracellular space] <=> cytosine [periplasm] | several | - | - | -
cytosine transport in via proton symport, periplasmatic | cytosine [periplasm] + H+ [periplasm] => cytosine [cytosol] + H+ [cytosol] | several | - | - | -

Subsystem: Transport, periplasmatic